One subsystem of Path2Models BMID000000140458, a genome-scale metabolic model of Pseudomonas putida S16: 26 reactions and 55 genes.
The model assigns no subsystems; reactions are grouped by the KEGG pathway of their KEGG reaction, so a group may be only a fragment of its pathway. Arrows are two-way because the pipeline did not curate directions.

1. oxalosuccinate carboxy-lyase (2-oxoglutarate-forming), EC 1.1.1.41, 1.1.1.42, 4.1.1.-
   H(+) + oxalatosuccinate(3-) ⇌ CO(2) + 2-oxoglutarate  (intracellular)
   Genes: PPS_3421 or PPS_3422 or MetaCyc_GH0R_3379_MONOMER or MetaCyc_GH0R_3380_MONOMER

2. R00621, EC 1.2.4.2
   2 H(+) + 2-oxoglutarate + Thiamine diphosphate ⇌ CO(2) + 3-Carboxy-1-hydroxypropyl-ThPP  (intracellular)
   Genes: PPS_3590 or PPS_3588 or PPS_3589 or PPS_3808 or PPS_5215

3. R03316, EC 1.2.4.2
   [Dihydrolipoyllysine-residue succinyltransferase] S-succinyldihydrolipoyllysine + Thiamine diphosphate ⇌ 3-Carboxy-1-hydroxypropyl-ThPP + Enzyme N6-(lipoyl)lysine  (intracellular)
   Genes: PPS_3590 or PPS_3588 or PPS_3589 or PPS_3808 or PPS_5215

4. R03270, EC 1.2.4.1
   H(+) + [Dihydrolipoyllysine-residue acetyltransferase] S-acetyldihydrolipoyllysine + Thiamine diphosphate ⇌ 2-Hydroxyethyl-ThPP + Enzyme N6-(lipoyl)lysine  (intracellular)
   Genes: PPS_0334 or PPS_0551 or PPS_0552 or PPS_0333 or PPS_0550 or PPS_3588 or PPS_3808 or PPS_5215

5. pyruvate:thiamin diphosphate acetaldehydetransferase (decarboxylating), EC 1.2.4.1, 2.2.1.6, 4.1.1.1
   H(+) + H(+) + pyruvate + Thiamine diphosphate ⇌ CO(2) + 2-Hydroxyethyl-ThPP  (intracellular)
   Genes: PPS_0334 or PPS_0551 or PPS_0552 or PPS_2311 or PPS_2642 or PPS_4257 or PPS_4522 or PPS_4523 or PPS_0333 or PPS_0550 or PPS_3588 or PPS_3808 or PPS_5215 or MetaCyc_GH0R_330_MONOMER

6. ATP:oxaloacetate carboxy-lyase (transphosphorylating;phosphoenolpyruvate-forming), EC 4.1.1.49
   CO(2) + ADP + phosphoenolpyruvate ⇌ ATP + oxaloacetate  (intracellular)
   Genes: PPS_0246 or PPS_1156 or MetaCyc_GH0R_242_MONOMER or MetaCyc_GH0R_1142_MONOMER

7. acetyl-CoA:oxaloacetate C-acetyltransferase (thioester-hydrolysing), EC 2.3.3.1, 2.3.3.3, 4.1.3.7
   H2O + acetyl-CoA(4-) + oxaloacetate ⇌ H(+) + CoA + citrate  (intracellular)
   Genes: PPS_3595 or MetaCyc_GH0R_1897_MONOMER or MetaCyc_GH0R_2364_MONOMER or MetaCyc_GH0R_3549_MONOMER

8. citrate hydro-lyase (cis-aconitate-forming), EC 4.2.1.3, 4.2.1.4
   H2O + cis-aconitate(3-) ⇌ citrate  (intracellular)
   Genes: PPS_1677 or PPS_1918 or PPS_1921 or PPS_2393 or MetaCyc_GH0R_1661_MONOMER or MetaCyc_GH0R_1898_MONOMER or MetaCyc_GH0R_2365_MONOMER

9. acetyl-CoA:oxaloacetate C-acetyltransferase [(pro-S)-carboxymethyl-forming, ADP-phosphorylating], EC 2.3.3.8, 4.1.3.6
   CoA + citrate + ATP ⇌ acetyl-CoA(4-) + oxaloacetate + ADP + phosphate  (intracellular)
   Genes: PPS_3595

10. acetyl-CoA:enzyme N6-(dihydrolipoyl)lysine S-acetyltransferase, EC 2.3.1.12
   dihydrolipoylprotein + acetyl-CoA(4-) ⇌ CoA + [Dihydrolipoyllysine-residue acetyltransferase] S-acetyldihydrolipoyllysine  (intracellular)
   Genes: PPS_0333 or PPS_0550 or PPS_0334 or PPS_0551 or PPS_0552 or PPS_3588 or PPS_3808 or PPS_5215

11. pyruvate:ferredoxin 2-oxidoreductase (CoA-acetylating), EC 1.2.7.-, 1.2.7.1
   H(+) + CO(2) + reduced ferredoxin + acetyl-CoA(4-) ⇌ CoA + oxidized ferredoxin + pyruvate  (intracellular)
   Genes: PPS_0333 or PPS_0334 or PPS_0550 or PPS_0551 or PPS_0552 or PPS_3588 or PPS_3808 or PPS_5215

12. 2-oxoglutarate:ferredoxin oxidoreductase (decarboxylating), EC 1.2.7.3
   2 H(+) + CO(2) + 2 reduced ferredoxin + succinyl-CoA(5-) ⇌ CoA + 2 oxidized ferredoxin + 2-oxoglutarate  (intracellular)
   Genes: PPS_3588 or PPS_3589 or PPS_3590 or PPS_3808 or PPS_5215

13. Isocitrate:NAD+ oxidoreductase (decarboxylating), EC 1.1.1.286, 1.1.1.41
   NAD(+) + isocitrate(3-) ⇌ NADH(2-) + CO(2) + 2-oxoglutarate  (intracellular)
   Genes: PPS_3421 or PPS_3422

14. GTP:oxaloacetate carboxy-lyase (adding GTP;phosphoenolpyruvate-forming), EC 4.1.1.32
   H(+) + oxaloacetate + GTP ⇌ CO(2) + GDP(2-) + phosphoenolpyruvate  (intracellular)
   Genes: PPS_0246 or PPS_1156 or MetaCyc_GH0R_242_MONOMER or MetaCyc_GH0R_1142_MONOMER

15. ITP:oxaloacetate carboxy-lyase (adding ITP; phosphoenolpyruvate-forming), EC 4.1.1.32, 4.1.1.49
   H(+) + CO(2) + phosphoenolpyruvate + IDP ⇌ ITP(3-) + oxaloacetate  (intracellular)
   Genes: PPS_0246 or PPS_1156

16. Succinate:CoA ligase (IDP-forming), EC 6.2.1.4
   H(+) + phosphate + IDP + succinyl-CoA(5-) ⇌ CoA + succinate(2-) + ITP(3-)  (intracellular)
   Genes: PPS_3586 or PPS_3587

17. Succinate:CoA ligase (ADP-forming), EC 6.2.1.4, 6.2.1.5
   ADP + phosphate + succinyl-CoA(5-) ⇌ CoA + succinate(2-) + ATP  (intracellular)
   Genes: PPS_3586 or PPS_3587

18. Succinate:CoA ligase (GDP-forming), EC 6.2.1.4
   H(+) + CoA + succinate(2-) + GTP ⇌ GDP(2-) + phosphate + succinyl-CoA(5-)  (intracellular)
   Genes: PPS_3586 or PPS_3587

19. succinyl-CoA:enzyme N6-(dihydrolipoyl)lysine S-succinyltransferase, EC 2.3.1.61
   dihydrolipoylprotein + succinyl-CoA(5-) ⇌ CoA + [Dihydrolipoyllysine-residue succinyltransferase] S-succinyldihydrolipoyllysine  (intracellular)
   Genes: PPS_3589 or PPS_3588 or PPS_3590 or PPS_3808 or PPS_5215

20. Succinate:ubiquinone oxidoreductase, EC 1.3.5.1
   succinate(2-) + Ubiquinone ⇌ Ubiquinol + fumarate(2-)  (intracellular)
   Genes: PPS_3591 or PPS_3592 or PPS_3593 or PPS_3594

21. (S)-malate hydro-lyase (fumarate-forming), EC 4.2.1.2
   H2O + fumarate(2-) ⇌ (S)-malate  (intracellular)
   Genes: PPS_0974 or PPS_1396 or PPS_4295 or MetaCyc_GH0R_964_MONOMER or MetaCyc_GH0R_1382_MONOMER

22. (S)-malate:NAD+ oxidoreductase, EC 1.1.1.299, 1.1.1.37, 1.1.1.38
   H(+) + NADH(2-) + oxaloacetate ⇌ NAD(+) + (S)-malate  (intracellular)
   Genes: PPS_0655 or MetaCyc_GH0R_649_MONOMER

23. enzyme N6-(dihydrolipoyl)lysine:NAD+ oxidoreductase, EC 1.8.1.4
   H(+) + NADH(2-) + Enzyme N6-(lipoyl)lysine ⇌ dihydrolipoylprotein + NAD(+)  (intracellular)
   Genes: PPS_3588 or PPS_3808 or PPS_5215 or PPS_3589 or PPS_3590 or PPS_3805 or PPS_3806 or PPS_3807 or PPS_0333 or PPS_0334 or PPS_0550 or PPS_0551 or PPS_0552

24. Pyruvate:carbon-dioxide ligase (ADP-forming), EC 6.4.1.1
   pyruvate + ATP + bicarbonate ⇌ H(+) + oxaloacetate + ADP + phosphate  (intracellular)
   Genes: PPS_5195 or PPS_5196 or MetaCyc_GH0R_5133_MONOMER or MetaCyc_GH0R_5134_MONOMER

25. Isocitrate:NADP+ oxidoreductase, EC 1.1.1.42
   H(+) + oxalatosuccinate(3-) + NADPH ⇌ NADP(+) + isocitrate(3-)  (intracellular)
   Genes: PPS_3421 or PPS_3422

26. isocitrate hydro-lyase (cis-aconitate-forming), EC 4.2.1.3
   H2O + cis-aconitate(3-) ⇌ isocitrate(3-)  (intracellular)
   Genes: PPS_1677 or PPS_1918 or PPS_1921 or PPS_2393

Subsystem: Citrate cycle (TCA cycle)